BiGGr 2605619_8: Methionine Metabolism
Organism: Escherichia coli O16:H48 (genome 2605619.8)
14 reactions and 10 genes.
The model file names no subsystems; reactions are grouped by the subsystem or pathway that their identifiers have in BiGG, VMH, KEGG or MetaCyc, so a group may be only a fragment of its pathway.

- L-homoserine + succinyl-CoA(5-) -> coenzyme A(4-) + O-succinyl-L-homoserinate(1-) in the cytosol. homoserine O-succinyltransferase (EC 2.3.1.46), encoded by IJAIGKOA_04159. Rhea 22008.
- acetyl-CoA(4-) + L-methionine <-> N-acetyl-L-methionine(1-) + coenzyme A(4-) + hydron in the cytosol. L-amino acid N-acyltransferase, encoded by IJAIGKOA_02268. Rhea 44144.
- L-cysteine zwitterion + O-succinyl-L-homoserinate(1-) -> L-cystathionine + hydron + succinate(2-) in the cytosol. O-succinylhomoserine lyase (L-cysteine) (EC 2.5.1.48), encoded by IJAIGKOA_04234. Rhea 20397.
- L-cystathionine + water -> L-homocysteine zwitterion + ammonium + pyruvate in the cytosol. cystathionine b-lyase (EC 4.4.1.8), encoded by IJAIGKOA_00707 or IJAIGKOA_02091. Rhea 13965.
- (S)-S-adenosyl-L-methionine + L-homocysteine zwitterion -> S-adenosyl-L-homocysteine zwitterion + hydron + L-methionine in the cytosol. homocysteine S-methyltransferase (EC 2.1.1, 2.1.1.10), encoded by IJAIGKOA_03468.
- S-adenosyl-L-homocysteine zwitterion + water -> adenine + S-(5-deoxy-D-ribos-5-yl)-L-homocysteine in the cytosol. S-adenosylhomocysteine nucleosidase (EC 3.2.2.9), encoded by IJAIGKOA_03600. Rhea 17805.
- S-(5-deoxy-D-ribos-5-yl)-L-homocysteine -> (S)-4,5-dihydroxypentane-2,3-dione + L-homocysteine zwitterion in the cytosol. S-ribosylhomocysteine cleavage enzyme (EC 4.4.1.21), encoded by IJAIGKOA_01027. Rhea 17753.
- ATP(4-) + (S)-4,5-dihydroxypentane-2,3-dione -> ADP(3-) + (2S)-2-hydroxy-3,4-diketopentyl phosphate(2-) + hydron in the cytosol. autoinducer-2 kinase, encoded by IJAIGKOA_02203. Rhea 15377.
- (S)-4,5-dihydroxypentane-2,3-dione -> (2R,4S)-2-methyl-2,4-dihydroxydihydrofuran-3-one in the cytosol. 4,5-dihydroxy-2,3-pentanedione cyclization (spontaneous), spontaneous (no gene). Rhea 35155.
- water + (2R,4S)-2-methyl-2,4-dihydroxydihydrofuran-3-one -> (2R,4S)-2-methyltetrahydrofuran-2,3,3,4-tetrol in the cytosol. (2R,4S)-2-methyl-2,3,3,4-tetrahydroxytetrahydrofuran synthesis (spontaneous), spontaneous (no gene). Rhea 35159.
- L-homocysteine zwitterion + S-methyl-L-methionine -> hydron + 2 L-methionine in the cytosol. Homocysteine Methyltransferase (EC 2.1.1.10), encoded by IJAIGKOA_03468. Rhea 26337.
- ATP(4-) + water + L-methionine -> (S)-S-adenosyl-L-methionine + hydrogenphosphate + diphosphate(3-) in the cytosol. methionine adenosyltransferase (EC 2.5.1.6), encoded by IJAIGKOA_00772.
- hydrogen peroxide + L-methionine -> water + L-methionine (S)-S-oxide in the cytosol. methionine oxidation (spontaneous), spontaneous (no gene).
- hydrogen peroxide + L-methionine -> water + L-methionine (R)-S-oxide in the cytosol. methionine oxidation 2 (spontaneous), spontaneous (no gene).

Genes: IJAIGKOA_03468, IJAIGKOA_04159, IJAIGKOA_01027, IJAIGKOA_00772, IJAIGKOA_03600, IJAIGKOA_00707, IJAIGKOA_02091, IJAIGKOA_04234, IJAIGKOA_02203, IJAIGKOA_02268